Tepidimicrobiaceae_MAG_05__testmultiplegenomes_RAST_fbamodel_SEED_model (TheMEMOLab/SalmonMicrobialGenomeAtlas_SMGA): D-Glutamine and D-glutamate metabolism
Organism: an organism or community that the file does not name
3 reactions and 3 genes.
The model file names no subsystems; reactions are grouped by the subsystem or pathway that their identifiers have in BiGG, VMH, KEGG or MetaCyc, so a group may be only a fragment of its pathway.

1. UDP-N-acetylmuramate:L-alanine ligase (ADP-forming) (rxn02286_c0), EC 6.3.2.8
   ATP + L-Alanine + UDP-MurNAc -> ADP + Phosphate + H+ + UDP-N-acetylmuramoyl-L-alanine  (cytosol_0)
   Genes: Tepidimicrobiaceae_MAG_05__testmultiplegenomes.RAST.CDS.996

2. UDP-N-acetylmuramoyl-L-alanine:D-glutamate ligase(ADP-forming) (rxn02008_c0), EC 6.3.2.9
   ATP + D-Glutamate + UDP-N-acetylmuramoyl-L-alanine -> ADP + Phosphate + H+ + UDP-N-acetylmuramoyl-L-alanyl-D-glutamate  (cytosol_0)
   Genes: Tepidimicrobiaceae_MAG_05__testmultiplegenomes.RAST.CDS.1289

3. glutamate racemase (rxn00193_c0), EC 5.1.1.3
   L-Glutamate <-> D-Glutamate  (cytosol_0)
   Genes: Tepidimicrobiaceae_MAG_05__testmultiplegenomes.RAST.CDS.2051

Genes: Tepidimicrobiaceae_MAG_05__testmultiplegenomes.RAST.CDS.996, Tepidimicrobiaceae_MAG_05__testmultiplegenomes.RAST.CDS.1289, Tepidimicrobiaceae_MAG_05__testmultiplegenomes.RAST.CDS.2051